SRR9275369.asm1 (Gibbons-Lab/2021_microbiome_course_data): Lysine biosynthesis
Organism: an organism or community that the file does not name
3 reactions and 3 genes.
The model file names no subsystems; reactions are grouped by the subsystem or pathway that their identifiers have in BiGG, VMH, KEGG or MetaCyc, so a group may be only a fragment of its pathway.

reaction | equation | compartment | EC | gene rule | PMID
E N-acetyl-L,L-diaminopimelate aminotransferase | L-Glutamate + N-Acetyl-L-2-amino-6-oxopimelate ⇌ 2-Oxoglutarate + N6-Acetyl-LL-2,6-diaminoheptanedioate | cytosol | 2.6.1.- | k141_48_148 | -
N-acetyl-L,L-diaminopimelate deacetylase | H2O + N6-Acetyl-LL-2,6-diaminoheptanedioate ⇌ LL-2,6-Diaminoheptanedioate + Acetate | cytosol | 3.5.1.47 | k141_24_122 | -
Dihydrodipicolinate reductase (NADH) reversible | 2,3-Dihydrodipicolinate + H+ + Nicotinamide adenine dinucleotide - reduced → Nicotinamide adenine dinucleotide + 2,3,4,5-Tetrahydrodipicolinate | cytosol | 1.3.1.26 | k141_26_14 | -

Genes: k141_48_148, k141_24_122, k141_26_14